One subsystem of P2_G7 (Mvgnu/glyclact), a genome-scale metabolic model of an organism or community that the file does not name: 18 reactions and 16 genes.
The model file names no subsystems; reactions are grouped by the subsystem or pathway that their identifiers have in BiGG, VMH, KEGG or MetaCyc, so a group may be only a fragment of its pathway.

reaction | equation | compartment | EC | gene rule | PMID
Phosphoribosylpyrophosphate synthetase | ATP + Alpha-D-Ribose 5-phosphate ⇌ AMP + H+ + 5-Phospho-alpha-D-ribose 1-diphosphate | cytosol | 2.7.6.1 | DPBBEEMP_00563 or DPBBEEMP_03139 | -
ATP phosphoribosyltransferase | ATP + 5-Phospho-alpha-D-ribose 1-diphosphate → Diphosphate + 1-(5-Phosphoribosyl)-ATP | cytosol | 2.4.2.17 | DPBBEEMP_00280 | -
Phosphoribosyl-ATP pyrophosphatase | H2O + 1-(5-Phosphoribosyl)-ATP → H+ + Diphosphate + 1-(5-Phosphoribosyl)-AMP | cytosol | 3.6.1.31 | DPBBEEMP_00273 | -
Phosphoribosyl-AMP cyclohydrolase | H2O + 1-(5-Phosphoribosyl)-AMP → 1-(5-Phosphoribosyl)-5-[(5-phosphoribosylamino)methylideneamino]imidazole-4-carboxamide | cytosol | 3.5.4.19 | DPBBEEMP_00273 | -
1-(5-phosphoribosyl)-5-[(5-phosphoribosylamino)methylideneamino)imidazole-4-carboxamide isomerase | 1-(5-Phosphoribosyl)-5-[(5-phosphoribosylamino)methylideneamino]imidazole-4-carboxamide ⇌ 5-[(5-phospho-1-deoxyribulos-1-ylamino)methylideneamino]-1-(5-phosphoribosyl)imidazole-4-carboxamide | cytosol | 5.3.1.16 | DPBBEEMP_00275 | -
Imidazole-glycerol-3-phosphate synthase | L-Glutamine + 5-[(5-phospho-1-deoxyribulos-1-ylamino)methylideneamino]-1-(5-phosphoribosyl)imidazole-4-carboxamide → 5-Amino-1-(5-Phospho-D-ribosyl)imidazole-4-carboxamide + D-erythro-1-(Imidazol-4-yl)glycerol 3-phosphate + L-Glutamate + H+ | cytosol | 2.4.2.-, 4.1.3.- | DPBBEEMP_00274 or (DPBBEEMP_00274 and DPBBEEMP_00276) | -
Imidazoleglycerol-phosphate dehydratase | D-erythro-1-(Imidazol-4-yl)glycerol 3-phosphate → H2O + 3-(Imidazol-4-yl)-2-oxopropyl phosphate | cytosol | 4.2.1.19 | DPBBEEMP_00277 | -
Histidinol-phosphate transaminase | L-Glutamate + 3-(Imidazol-4-yl)-2-oxopropyl phosphate → 2-Oxoglutarate + L-Histidinol phosphate | cytosol | 2.6.1.9 | DPBBEEMP_00278 | -
Histidinol-phosphatase | H2O + L-Histidinol phosphate → L-Histidinol + Phosphate | cytosol | 3.1.3.15 | DPBBEEMP_00277 | -
Histidinol dehydrogenase | H2O + L-Histidinol + 2 Nicotinamide adenine dinucleotide → 3 H+ + L-Histidine + 2 Nicotinamide adenine dinucleotide - reduced | cytosol | 1.1.1.23 | DPBBEEMP_00279 | -
Histidase r | L-Histidine → Ammonium + Urocanate | cytosol | 4.3.1.3 | DPBBEEMP_03856 | -
Urocanase | H2O + Urocanate → 4-Imidazolone-5-propanoate | cytosol | 4.2.1.49 | DPBBEEMP_03855 | -
4 Imidazolone 5 propanoate propionase | 4-Imidazolone-5-propanoate + H2O → N-Formimino-L-glutamate | cytosol | - | DPBBEEMP_03852 | -
N Formimino L glutamate formiminohydrolase | H2O + N-Formimino-L-glutamate → Formamide + L-Glutamate | cytosol | - | DPBBEEMP_03853 | -
Imidazolonepropionase | 4-Imidazolone-5-propanoate + H2O → N-Formimidoyl-L-glutamate | cytosol | 3.5.2.7 | DPBBEEMP_02193 or DPBBEEMP_03852 | -
Formimidoylglutamase | N-Formimidoyl-L-glutamate + H2O → Formamide + L-Glutamate | cytosol | 3.5.3.8 | DPBBEEMP_03853 | -
Histidinol dehydrogenase step (Histidinal forming) | L-Histidinol + Nicotinamide adenine dinucleotide ⇌ H+ + L-histidinal + Nicotinamide adenine dinucleotide - reduced | cytosol | - | DPBBEEMP_02277 | -
Histidinol dehydrogenase (histidine forming) | H2O + L-histidinal + Nicotinamide adenine dinucleotide → 2 H+ + L-Histidine + Nicotinamide adenine dinucleotide - reduced | cytosol | - | DPBBEEMP_02277 | -

Genes: DPBBEEMP_03852, DPBBEEMP_00280, DPBBEEMP_03853, DPBBEEMP_03856, DPBBEEMP_00279, DPBBEEMP_02277, DPBBEEMP_00277, DPBBEEMP_00278, DPBBEEMP_00274, DPBBEEMP_00276, DPBBEEMP_02193, DPBBEEMP_00273, DPBBEEMP_00275, DPBBEEMP_00563, DPBBEEMP_03139, DPBBEEMP_03855

Subsystem: Histidine metabolism